Fatty acid oxidation in Escherichia coli O26 H11 str CVM10021
Subsystem of AGORA2 Escherichia coli O26 H11 str CVM10021, a genome-scale metabolic model of Escherichia coli O26 H11 str CVM10021, version 2.01. It holds 10 reactions and 7 genes.

1. acetyl-CoA C-acyltransferase (butanoyl-CoA) (r) (ACACT2r), EC 2.3.1.16
   Acetyl-CoA + Butanoyl-CoA ⇌ 3-Oxohexanoyl-CoA + CoA  (cytosol)
   Genes: (BC55_RS08225 or BC55_RS21720) or (BC55_RS08225 or BC55_RS17665 or BC55_RS21720)

2. acetyl-CoA C-acyltransferase (hexanoyl-CoA) (r) (ACACT3r), EC 2.3.1.16
   Acetyl-CoA + Hexanoyl-CoA (n-C6:0CoA) ⇌ 3-Oxooctanoyl-CoA + CoA  (cytosol)
   Genes: BC55_RS21720 or BC55_RS08225

3. acetyl-CoA C-acyltransferase (octanoyl-CoA) (r) (ACACT4r), EC 2.3.1.16
   Acetyl-CoA + Octanoyl-CoA (n-C8:0CoA) ⇌ 3-Oxodecanoyl-CoA + CoA  (cytosol)
   Genes: BC55_RS08225 or BC55_RS21720

4. acetyl-CoA C-acyltransferase (decanoyl-CoA) (r) (ACACT5r), EC 2.3.1.16
   Acetyl-CoA + Decanoyl-CoA (n-C10:0CoA) ⇌ 3-Oxododecanoyl-CoA + CoA  (cytosol)
   Genes: BC55_RS21720 or BC55_RS08225

5. acetyl-CoA C-acyltransferase (dodecanoyl-CoA) (r) (ACACT6r), EC 2.3.1.16
   Acetyl-CoA + Dodecanoyl-CoA (n-C12:0CoA) ⇌ 3-Oxotetradecanoyl-CoA + CoA  (cytosol)
   Genes: BC55_RS21720 or BC55_RS08225

6. acetyl-CoA C-acyltransferase (tetradecanoyl-CoA) (r) (ACACT7r), EC 2.3.1.16
   Acetyl-CoA + Tetradecanoyl-CoA (n-C14:0CoA) ⇌ 3-oxopalmitoyl-CoA(4-) + CoA  (cytosol)
   Genes: BC55_RS21720 or BC55_RS08225

7. Acetyl Coenzyme A Acp Transacylase (ACOATA), EC 2.3.1.38
   acyl carrier protein + Acetyl-CoA ⇌ Acetyl-ACP + CoA  (cytosol)
   Genes: BC55_RS05420 and BC55_RS05440

8. Butyrobetainyl-CoA conversion to crotonobetainyl-CoA (BBTCOAOX)
   gamma-butyrobetainyl-CoA + NAD+ ⇌ crotonobetainyl-CoA + H+ + NADH  (cytosol)

9. crotonobetainyl-CoA: carnitine CoA transferase (CRNCBCT), EC 2.8.3.21
   L-Carnitine + crotonobetainyl-CoA ⇌ L-Carnitinyl-CoA + crotonobetaine  (cytosol)
   Genes: BC55_RS15160

10. Malonyl Coenzyme A-Acp Transacylase (MCOATA), EC 2.3.1.85
   acyl carrier protein + Malonyl-CoA ⇌ CoA + Malonyl-[acyl-carrier protein]  (cytosol)
   Genes: BC55_RS05425